4_gapfilling_aucome (AuReMe/MeneVal): lipid A-core biosynthesis (E. coli K-12)
Organism: an organism or community that the file does not name
7 reactions and 7 genes.

- α-D-Kdo-(2→4)-α-D-Kdo-(2→6)-lipid A (E. coli) + ADP-L-glycero-β-D-manno-heptose → heptosyl-Kdo2-lipid A + ADP + H+ in the cytosol. Lipopolysaccharide heptosyltransferase-1, encoded by c4447.
- heptosyl-Kdo2-lipid A + ADP-L-glycero-β-D-manno-heptose → H+ + (heptosyl)2-Kdo2-lipid A + ADP in the cytosol. ADP-heptose--LPS heptosyltransferase II, encoded by (c4447) or (c4446).
- UDP-α-D-glucose + (heptosyl)2-Kdo2-lipid A → H+ + glucosyl-(heptosyl)2-Kdo2-lipid A + UDP in the cytosol. RXN0-5120, encoded by c4455.
- glucosyl-(heptosyl)2-Kdo2-lipid A + ATP → glucosyl-(heptosyl)2-Kdo2-lipid A-phosphate + ADP + H+ in the cytosol. RXN0-5121, encoded by c4454.
- glucosyl-(heptosyl)2-Kdo2-lipid A-phosphate + ADP-L-glycero-β-D-manno-heptose → H+ + glucosyl-(heptosyl)3-Kdo2-lipid A-phosphate + ADP in the cytosol. RXN0-5122, encoded by c4456.
- UDP-α-D-glucose + galactosyl-(1→6)-glucosyl-(1→3)-(heptosyl)3-Kdo2-lipid A-bisphosphate → galactosyl-(glucosyl)2-(heptosyl)3-Kdo2-lipid A-bisphosphate + UDP + H+ in the cytosol. Lipopolysaccharide 1,3-galactosyltransferase, encoded by c4453.
- UDP-α-D-glucose + galactosyl-(glucosyl)2-(heptosyl)3-Kdo2-lipid A-bisphosphate → galactosyl-(glucosyl)3-(heptosyl)3-Kdo2-lipid A-bisphosphate + UDP + H+ in the cytosol. Lipopolysaccharide 1,2-glucosyltransferase, encoded by c4452.